Amino Acid Metabolism in Achromobacter xylosoxidans
Subsystem of Achromobacter xylosoxidans GCA_022488545.1 (cristalzucsd/Achromobacter_xylosoxidans), a genome-scale metabolic model of Achromobacter xylosoxidans. It holds 4 reactions.
The model file names no subsystems; reactions are grouped by the subsystem or pathway that their identifiers have in BiGG, VMH, KEGG or MetaCyc, so a group may be only a fragment of its pathway.

1. Aminopeptidase (AMPEP8)
   H2O + Gly glu L ⇌ L-Glutamate + Glycine  (cytoplasm)

2. Aminopeptidase (AMPEP12)
   H2O + Gly asn L ⇌ Glycine + L-Asparagine  (cytoplasm)

3. Aminopeptidase (AMPEP11)
   H2O + Gly pro L → Glycine + L-Proline  (cytoplasm)

4. Aminopeptidase (AMPEP13)
   H2O + Ala L asp L ⇌ L-Aspartate + L-Alanine  (cytoplasm)